bin_126 (David-Lee86/min-com-choc): NAD de novo biosynthesis I (from aspartate)
Organism: an organism or community that the file does not name
6 reactions and 9 genes.

reaction | equation | compartment | EC | gene rule | PMID
L-ASPARTATE-OXID-RXN: L-aspartate oxidase | L-aspartate + dioxygen → H+ + 2-iminosuccinate + hydrogen peroxide | cytosol | - | - | -
QUINOLINATE-SYNTHA-RXN: quinolinate synthase | 2-iminosuccinate + glycerone phosphate → quinolinate + 2 H2O + phosphate | cytosol | - | (bin_126_contig1_56912_57712_+) or (bin_126_contig1_56734_56862_+) | -
QUINOPRIBOTRANS-RXN: Nicotinate-nucleotide:pyrophosphate phosphoribosyltransferase | 5-phospho-α-D-ribose 1-diphosphate + quinolinate + 2 H+ → β-nicotinate D-ribonucleotide + diphosphate + CO2 | cytosol | - | bin_126_contig1_57738_58595_+ | -
NICONUCADENYLYLTRAN-RXN: ATP:nicotinamide-nucleotide adenylyltransferase | β-nicotinate D-ribonucleotide + ATP + H+ → nicotinate adenine dinucleotide + diphosphate | cytosol | - | (bin_126_contig2_484157_484726_+) or (bin_126_contig2_483867_484157_+) | -
NAD-SYNTH-NH3-RXN: Deamino-NAD+:ammonia ligase (AMP-forming) | ammonium + ATP + nicotinate adenine dinucleotide → H+ + AMP + diphosphate + NAD+ | cytosol | - | (bin_126_contig2_100449_100763_+) or (bin_126_contig2_99218_99571_+) or (bin_126_contig2_98751_99200_+) or (bin_126_contig2_99616_100437_+) | -
NAD-SYNTH-GLN-RXN: Deamido-NAD+:L-glutamine amido-ligase (AMP-forming) | ATP + nicotinate adenine dinucleotide + L-glutamine + H2O → H+ + L-glutamate + AMP + diphosphate + NAD+ | cytosol | - | (bin_126_contig2_100449_100763_+) or (bin_126_contig2_99218_99571_+) or (bin_126_contig2_98751_99200_+) or (bin_126_contig2_99616_100437_+) | -

Genes: bin_126_contig2_100449_100763_+, bin_126_contig2_99218_99571_+, bin_126_contig2_98751_99200_+, bin_126_contig2_99616_100437_+, bin_126_contig2_484157_484726_+, bin_126_contig2_483867_484157_+, bin_126_contig1_57738_58595_+, bin_126_contig1_56912_57712_+, bin_126_contig1_56734_56862_+